SRR9275233.asm1 (Gibbons-Lab/2021_microbiome_course_data): Transport, ABC system
Organism: an organism or community that the file does not name
7 reactions and 6 genes.
The model file names no subsystems; reactions are grouped by the subsystem or pathway that their identifiers have in BiGG, VMH, KEGG or MetaCyc, so a group may be only a fragment of its pathway.

1. GABA transport via ABC system  periplasm
   4-Aminobutanoate [periplasm] + ATP [cytosol] + H2O [cytosol] -> 4-Aminobutanoate [cytosol] + ADP [cytosol] + H+ [cytosol] + Phosphate [cytosol]
   Genes: k141_190_11

2. L Alaninylglutamate  LalaLglu  transport via ABC system  periplasm
   L-alanine-L-glutamate [periplasm] + ATP [cytosol] + H2O [cytosol] -> L-alanine-L-glutamate [cytosol] + ADP [cytosol] + H+ [cytosol] + Phosphate [cytosol]
   Genes: k141_237_10

3. Carnosine transport via ABC system  periplasm
   ATP [cytosol] + L-Carnosine [periplasm] + H2O [cytosol] -> ADP [cytosol] + L-Carnosine [cytosol] + H+ [cytosol] + Phosphate [cytosol]
   Genes: k141_237_10

4. Phenylacetaldehyde transport via ABC system  periplasm
   ATP [cytosol] + H2O [cytosol] + Phenylacetaldehyde [periplasm] -> ADP [cytosol] + H+ [cytosol] + Phenylacetaldehyde [cytosol] + Phosphate [cytosol]
   Genes: k141_35_44

5. Phenyl ethylamine transport via ABC system  periplasm
   ATP [cytosol] + H2O [cytosol] + Phenethylamine [periplasm] -> ADP [cytosol] + H+ [cytosol] + Phenethylamine [cytosol] + Phosphate [cytosol]
   Genes: k141_35_44

6. Siroheme transport via ABC system  periplasm to cytosol
   ATP [cytosol] + H2O [cytosol] + Siroheme [periplasm] -> ADP [cytosol] + H+ [cytosol] + Phosphate [cytosol] + Siroheme [cytosol]
   Genes: k141_183_139 and k141_189_14

7. Urea transport via ABC system (periplasm)
   ATP [cytosol] + H2O [cytosol] + Urea [periplasm] -> ADP [cytosol] + H+ [cytosol] + Phosphate [cytosol] + Urea [cytosol]
   Genes: k141_107_11
   Rhea 32803, 32804; MetaNetX MNXR105155

Genes: k141_190_11, k141_237_10, k141_35_44, k141_183_139, k141_189_14, k141_107_11